Reactions with no subsystem in an organism or community that the file does not name
Subsystem of conversion (BioSystemsUM/merlinv4_paper), a genome-scale metabolic model of an organism or community that the file does not name. It holds 3 reactions and 3 genes.

reaction | equation | compartment | EC | gene rule | PMID
ALATA: Pyridoxal5'-phosphate+D-Alanine=>Pyruvate+Pyridoxamine5'-phosphate | Pyridoxal 5'-phosphate_C8H8NO6P + D-Alanine_C3H7NO2 → Pyruvate_C3H3O3 + Pyridoxamine 5'-phosphate_C8H12N2O5P | 4 | - | BP2952 | -
DSBCGT: Reducedglutathione+ProteindisulfideisomeraseII(oxidized)=>ProteindisulfideisomeraseII(reduced)+Oxidizedglutathione | 2 Reduced glutathione_C10H16N3O6S + Protein disulfide isomerase II (oxidized)_X → Protein disulfide isomerase II (reduced)_XH2 + Oxidized glutathione_C20H30N6O12S2 | 3 | - | BP3270 | -
SPODMpp: H++Superoxideanion=>O2O2+Hydrogenperoxide | 2 H+_H + 2 Superoxide anion_O2 → O2 O2_O2 + Hydrogen peroxide_H2O2 | 3 | 1.15.1.1 | BP2067 | -